Cardiolipin Biosynthesis CL(18:1(9Z)/22:6(4Z,7Z,10Z,13Z,16Z,19Z)/20:4(5Z,8Z,11Z,14Z)/18:2(9Z,12Z)) (SMP0655454)

Organism: Rattus norvegicus
Category: Metabolite Pathway / Metabolic

Summary
Cardiolipin (CL) is an important component of the inner mitochondrial membrane where it constitutes about 20% of the total lipid composition. It is essential for the optimal function of numerous enzymes that are involved in mitochondrial energy metabolism (Wikipedia). Cardiolipin biosynthesis occurs mainly in the mitochondria, but there also exists an alternative synthesis route for CDP-diacylglycerol that takes place in the endoplasmic reticulum. This second route may supplement this pathway. All membrane-localized enzymes are coloured dark green in the image. First, dihydroxyacetone phosphate (or glycerone phosphate) from glycolysis is used by the cytosolic enzyme glycerol-3-phosphate dehydrogenase [NAD(+)] to synthesize sn-glycerol 3-phosphate. Second, the mitochondrial outer membrane enzyme glycerol-3-phosphate acyltransferase esterifies an acyl-group to the sn-1 position of sn-glycerol 3-phosphate to form 1-acyl-sn-glycerol 3-phosphate (lysophosphatidic acid or LPA). Third, the enzyme 1-acyl-sn-glycerol-3-phosphate acyltransferase converts LPA into phosphatidic acid (PA or 1,2-diacyl-sn-glycerol 3-phosphate) by esterifying an acyl-group to the sn-2 position of the glycerol backbone. PA is then transferred to the inner mitochondrial membrane to continue cardiolipin synthesis. Fourth, magnesium-dependent phosphatidate cytidylyltransferase catalyzes the conversion of PA into CDP-diacylglycerol. Fifth, CDP-diacylglycerol--glycerol-3-phosphate 3-phosphatidyltransferase synthesizes phosphatidylglycerophosphate (PGP). Sixth, phosphatidylglycerophosphatase and protein-tyrosine phosphatase dephosphorylates PGP to form phosphatidylglycerol (PG). Last, cardiolipin synthase catalyzes the synthesis of cardiolipin by transferring a phosphatidyl group from a second CDP-diacylglycerol to PG. It requires a divalent metal cation cofactor.

References
PMID 15057822, PMID 22673903, PMID 15489334, PMID 15632090